One subsystem of YL45 (AGStecher/OMM12-Resource), a genome-scale metabolic model of Turicimonas muris: 43 reactions and 2 genes.

1. 2,5-dioxopentanoate:NADP+ 5-oxidoreductase, EC 1.2.1.3, 1.1.1.70
   H2O + NADP + 2,5-Dioxopentanoate <=> 2 H+ + 2-Oxoglutarate + NADPH  (cytosol)
   Genes: QQQ96963_1
   KEGG R00264; MetaNetX MNXR106443

2. Acetaldehyde:NAD+ oxidoreductase, EC 1.2.1.3, 1.1.1.70
   H2O + NAD + Acetaldehyde => 2 H+ + NADH + Acetate  (cytosol)
   Genes: QQQ96963_1
   KEGG R00710; MetaNetX MNXR95749

3. 3-aminopropanal:NAD+ oxidoreductase, EC 1.2.1.3, 1.1.1.70
   2 H+ + NADH + beta-Alanine <=> H2O + NAD + 3-Aminopropanal  (cytosol)
   Genes: QQQ96963_1
   KEGG R00904; MetaNetX MNXR95748

4. D-Glyceraldehyde:NAD+ oxidoreductase, EC 1.2.1.3, 1.1.1.70
   H2O + NAD + D-Glyceraldehyde => 2 H+ + NADH + Glycerate  (cytosol)
   Genes: QQQ96963_1
   KEGG R01752; MetaNetX MNXR100310

5. 4-Aminobutyraldehyde:NAD+ oxidoreductase, EC 1.2.1.3, 1.1.1.70
   H2O + NADP + 4-Aminobutanal => 2 H+ + NADPH + GABA  (cytosol)
   Genes: QQQ96963_1
   KEGG R01986; MetaNetX MNXR94991

6. Tryptamine:oxygen oxidoreductase(deaminating)(flavin-containing), EC 1.4.3.4, 1.4.3.9
   H2O + O2 + Tryptamine => NH3 + H2O2 + Indoleacetaldehyde  (cytosol)
   Genes: QQQ96473_1
   KEGG R02173; MetaNetX MNXR104952

7. Indole-3-acetaldehyde:NAD+ oxidoreductase, EC 1.2.1.3, 1.1.1.70
   H2O + NAD + Indoleacetaldehyde <=> 2 H+ + NADH + Indoleacetate  (cytosol)
   Genes: QQQ96963_1
   KEGG R02678; MetaNetX MNXR95744

8. Tyramine:oxygen oxidoreductase(deaminating)(flavin-containing), EC 1.4.3.4, 1.4.3.9
   H2O + O2 + Tyramine => NH3 + H2O2 + 4-Hydroxyphenylacetaldehyde  (cytosol)
   Genes: QQQ96473_1
   KEGG R02382; MetaNetX MNXR104996

9. Aminoacetone:oxygen oxidoreductase(deaminating)(flavin-containing), EC 1.4.3.4, 1.4.3.9
   H2O + O2 + Aminoacetone => NH3 + H2O2 + 2-Oxopropanal  (cytosol)
   Genes: QQQ96473_1
   KEGG R02529; MetaNetX MNXR95149

10. ALDEHYDE DEHYDROGENASE, EC 1.2.1.3, 1.1.1.70
   H2O + NAD + 2-Oxopropanal => 2 H+ + Pyruvate + NADH  (cytosol)
   Genes: QQQ96963_1

11. 4-[(1R)-2-Amino-1-hydroxyethyl]-1,2-benzenediol:oxygen oxidoreductase(deaminating)(flavin-containing), EC 1.4.3.4, 1.4.3.9
   H2O + O2 + Arterenol => NH3 + H2O2 + 3,4-Dihydroxymandelaldehyde  (cytosol)
   Genes: QQQ96473_1
   KEGG R02532; MetaNetX MNXR94988

12. 3,4-Dihydroxymandelaldehyde:NAD+ oxidoreductase, EC 1.2.1.3, 1.1.1.70
   H2O + NAD + 3,4-Dihydroxymandelaldehyde <=> 2 H+ + NADH + Dihydroxymandelic acid  (cytosol)
   Genes: QQQ96963_1
   KEGG R04882; MetaNetX MNXR109188

13. 4-aminobutanal:NAD+ 1-oxidoreductase, EC 1.2.1.3, 1.1.1.70
   H2O + NAD + 4-Aminobutanal => 2 H+ + NADH + GABA  (cytosol)
   Genes: QQQ96963_1
   KEGG R02549; MetaNetX MNXR95191

14. Phenethylamine:oxygen oxidoreductase (deaminating), EC 1.4.3.4, 1.4.3.9
   H2O + O2 + Phenethylamine => NH3 + H2O2 + alpha-Tolualdehyde  (cytosol)
   Genes: QQQ96473_1
   KEGG R02613; MetaNetX MNXR102461

15. 5-Hydroxytryptamine:oxygen oxidoreductase(deaminating)(flavin-containing), EC 1.4.3.4, 1.4.3.9
   H2O + O2 + Serotonin => NH3 + H2O2 + 5-Hydroxyindoleacetaldehyde  (cytosol)
   Genes: QQQ96473_1
   KEGG R02908; MetaNetX MNXR95082

16. 5-Hydroxyindoleacetaldehyde:NAD+ oxidoreductase, EC 1.2.1.3, 1.1.1.70
   H2O + NAD + 5-Hydroxyindoleacetaldehyde <=> 2 H+ + NADH + 5-Hydroxyindoleacetate  (cytosol)
   Genes: QQQ96963_1
   KEGG R04903; MetaNetX MNXR109205

17. 4-[(1R)-1-Hydroxy-2-(methylamino)ethyl]-1,2-benzenediol:oxygen oxidoreductase(deaminating)(flavin-containing), EC 1.4.3.4, 1.4.3.9
   H2O + O2 + L-Adrenaline => H2O2 + 3,4-Dihydroxymandelaldehyde + Methanamine  (cytosol)
   Genes: QQQ96473_1
   KEGG R02919; MetaNetX MNXR107825

18. 2-Propyn-1-al:NAD+ oxidoreductase, EC 1.2.1.3, 1.1.1.70
   H2O + NAD + 2-Propyn-1-al <=> 2 H+ + NADH + Propynoate  (cytosol)
   Genes: QQQ96963_1
   KEGG R02940; MetaNetX MNXR107839

19. D-Glucuronolactone:NAD+ oxidoreductase, EC 1.2.1.3, 1.1.1.70
   2 H2O + NAD + Glucurone => 3 H+ + NADH + D-Glucarate  (cytosol)
   Genes: QQQ96963_1
   KEGG R02957; MetaNetX MNXR95753

20. 4-Trimethylammoniobutanal:NAD+ 1-oxidoreductase, EC 1.2.1.3, 1.1.1.70
   H2O + NAD + 4-Trimethylammoniobutanal <=> 2 H+ + NADH + gamma-butyrobetaine  (cytosol)
   Genes: QQQ96963_1
   KEGG R03283; MetaNetX MNXR108074

21. (S)-Methylmalonate semialdehyde:NAD+ oxidoreductase, EC 1.2.1.3, 1.1.1.70
   H2O + NAD + 3-Oxo-2-methylpropanoate <=> 2 H+ + NADH + Methylmalonate  (cytosol)
   Genes: QQQ96963_1

22. N-Acetylputrescine:oxygen oxidoreductase(deaminating)(flavin-containing), EC 1.4.3.4, 1.4.3.9
   H2O + O2 + N-Acetylputrescine => NH3 + H2O2 + N4-Acetylaminobutanal  (cytosol)
   Genes: QQQ96473_1
   KEGG R04025; MetaNetX MNXR95900

23. N4-Acetylaminobutanal:NAD+ oxidoreductase, EC 1.2.1.3, 1.1.1.70
   H2O + NAD + N4-Acetylaminobutanal <=> 2 H+ + NADH + 4-Acetamidobutanoate  (cytosol)
   Genes: QQQ96963_1
   KEGG R05050; MetaNetX MNXR101805

24. Imidazole acetaldehyde:NAD+ oxidoreductase, EC 1.2.1.3, 1.1.1.70
   H2O + NAD + Imidazole acetaldehyde <=> 2 H+ + NADH + 4-Imidazoleacetate  (cytosol)
   Genes: QQQ96963_1
   KEGG R04065; MetaNetX MNXR95745

25. 4-(2-Aminoethyl)-1,2-benzenediol:oxygen oxidoreductase(deaminating)(flavin-containing), EC 1.4.3.4, 1.4.3.9
   H2O + O2 + Dopamine => NH3 + H2O2 + Protocatechuatealdehyde  (cytosol)
   Genes: QQQ96473_1
   KEGG R04300; MetaNetX MNXR94989

26. 3,4-Dihydroxyphenylacetaldehyde:NAD+ oxidoreductase, EC 1.2.1.3, 1.1.1.70
   H2O + NAD + Protocatechuatealdehyde <=> 2 H+ + NADH + Homoprotocatechuate  (cytosol)
   Genes: QQQ96963_1
   KEGG R03300; MetaNetX MNXR94831

27. 3alpha,7alpha-Dihydroxy-5beta-cholestan-26-al:NAD+ oxidoreductase, EC 1.2.1.3, 1.1.1.70
   H2O + NAD + 3alpha,7alpha-Dihydroxy-5beta-cholestan-26-al <=> 2 H+ + NADH + 3alpha,7alpha-Dihydroxy-5beta-cholestanate  (cytosol)
   Genes: QQQ96963_1
   KEGG R04506; MetaNetX MNXR108934

28. N-Methylhistamine:oxygen oxidoreductase (deaminating) (copper-containing), EC 1.4.3.4, 1.4.3.9
   H2O + O2 + 3-Methylhistamine => NH3 + H2O2 + Methylimidazoleacetaldehyde  (cytosol)
   Genes: QQQ96473_1
   KEGG R04674; MetaNetX MNXR109037

29. 3-Methoxytyramine:oxygen oxidoreductase (deaminating) (copper-containing), EC 1.4.3.4, 1.4.3.9
   H2O + O2 + 3-Methoxytyramine => NH3 + H2O2 + 3-Methoxy-4-hydroxyphenylacetaldehyde  (cytosol)
   Genes: QQQ96473_1
   KEGG R04890; MetaNetX MNXR94931

30. L-Normetanephrine:oxygen oxidoreductase (deaminating) (copper-containing), EC 1.4.3.4, 1.4.3.9
   H2O + O2 + L-Normetanephrine => NH3 + H2O2 + 3-Methoxy-4-hydroxyphenylglycolaldehyde  (cytosol)
   Genes: QQQ96473_1
   KEGG R04893; MetaNetX MNXR109198

31. 3-Methoxy-4-hydroxyphenylglycolaldehyde:NAD+ oxidoreductase, EC 1.2.1.3, 1.1.1.70
   H2O + NAD + 3-Methoxy-4-hydroxyphenylglycolaldehyde <=> 2 H+ + NADH + Vanillylmandelic acid  (cytosol)
   Genes: QQQ96963_1
   KEGG R04891; MetaNetX MNXR109196

32. L-Metanephrine:oxygen oxidoreductase (deaminating) (flavin-containing), EC 1.4.3.4, 1.4.3.9
   H2O + O2 + L-Metanephrine => H2O2 + Methanamine + 3-Methoxy-4-hydroxyphenylglycolaldehyde  (cytosol)
   Genes: QQQ96473_1
   KEGG R04894; MetaNetX MNXR109199

33. 3-Hydroxykynurenamine:oxygen oxidoreductase(deaminating)(flavin-containing), EC 1.4.3.4, 1.4.3.9
   O2 + 3-Hydroxykynurenamine => NH3 + H2O2 + Quinoline-4,8-diol  (cytosol)
   Genes: QQQ96473_1
   KEGG R04907; MetaNetX MNXR94907

34. 5-Hydroxykynurenamine:oxygen oxidoreductase(deaminating)(flavin-containing), EC 1.4.3.4, 1.4.3.9
   O2 + 5-Hydroxykynurenamine => NH3 + H2O2 + Quinoline-4,6-diol  (cytosol)
   Genes: QQQ96473_1

35. Chloroacetaldehyde:NAD+ oxidoreductase, EC 1.2.1.3, 1.1.1.70
   H2O + NAD + 2-Chloroethanal <=> 2 H+ + NADH + Chloroacetic acid  (cytosol)
   Genes: QQQ96963_1
   KEGG R05286; MetaNetX MNXR109457

36. Aldehyde:NAD+ oxidoreductase, EC 1.2.1.3, 1.1.1.70
   H2O + NAD + Perillaldehyde <=> 2 H+ + NADH + Perillic acid  (cytosol)
   Genes: QQQ96963_1
   KEGG R06366; MetaNetX MNXR110183

37. 1-octanal dehydrogenase (NAD+), EC 1.2.1.3, 1.1.1.70
   H2O + NAD + octanal <=> 2 H+ + NADH + octanoate  (cytosol)
   Genes: QQQ96963_1
   MetaNetX MNXR95760

38. fatty aldehyde dehydrogenase, EC 1.2.1.3, 1.1.1.70
   H2O + NAD + 1-Octanal <=> 2 H+ + NADH + octanoate  (cytosol)
   Genes: QQQ96963_1

39. didemethylcitalopram:oxygen oxidoreductase(deaminating)(flavin-containing), EC 1.4.3.4, 1.4.3.9
   H2O + O2 + Didemethylcitalopram => NH3 + H2O2 + Citalopram aldehyde  (cytosol)
   Genes: QQQ96473_1
   KEGG R08348; MetaNetX MNXR97217

40. Citalopram:oxygen oxidoreductase(deaminating)(flavin-containing), EC 1.4.3.4, 1.4.3.9
   H2O + O2 + Citalopram => H2O2 + Citalopram aldehyde + (CH3)2NH  (cytosol)
   Genes: QQQ96473_1
   KEGG R08346; MetaNetX MNXR111897

41. Demethylcitalopram:oxygen oxidoreductase(deaminating)(flavin-containing), EC 1.4.3.4, 1.4.3.9
   H2O + O2 + Demethylcitalopram => H2O2 + Methanamine + Citalopram aldehyde  (cytosol)
   Genes: QQQ96473_1
   KEGG R08347; MetaNetX MNXR111898

42. aldehyde dehydrogenase, putative / antiquitin, putative, EC 1.2.1.3, 1.1.1.70
   H2O + NADP + Acetaldehyde => 2 H+ + NADPH + Acetate  (cytosol)
   Genes: QQQ96963_1

43. 3-Butyn-1-al:NAD+ oxidoreductase, EC 1.2.1.3, 1.1.1.70
   H2O + NAD + 3-Butyn-1-al <=> 2 H+ + NADH + 3-Butynoate  (cytosol)
   Genes: QQQ96963_1

Subsystem: putrescine degradation III